Metabolic pathways - Bacillus vallismortis (part 3 of 7)
KEGG pathway bvm01100
Organism: Bacillus vallismortis (Prokaryotes > Bacteria > Bacilli > Bacillus)
Derived from the reference map by orthology, which does not show that the pathway is active here.

[Bacilysin biosynthesis, prephenate => bacilysin (module M00787, complete in this genome)]
4) (3E)-3-[(1R,5R,6S)-5-Hydroxy-7-oxabicyclo[4.1.0]heptan-2-ylidene]-2-oxopropanoate <=> 3-[(1R,2S,5R,6S)-5-Hydroxy-7-oxabicyclo[4.1.0]heptan-2-yl]-2-oxopropanoate. (3E)-3-[(1R,5R,6S)-5-Hydroxy-7-oxabicyclo[4.1.0]heptan-2-ylidene]-2-oxopropanoate + NADH + H+ <=> 3-[(1R,2S,5R,6S)-5-Hydroxy-7-oxabicyclo[4.1.0]heptan-2-yl]-2-oxopropanoate + NAD+ (R11067). Catalysed by bacilysin biosynthesis oxidoreductase BacG: B9C48_17845.
5) 3-[(1R,2S,5R,6S)-5-Hydroxy-7-oxabicyclo[4.1.0]heptan-2-yl]-2-oxopropanoate <=> L-Dihydroanticapsin. 3-[(1R,2S,5R,6S)-5-Hydroxy-7-oxabicyclo[4.1.0]heptan-2-yl]-2-oxopropanoate + L-Phenylalanine <=> L-Dihydroanticapsin + Phenylpyruvate (R11068). Catalysed by bacilysin biosynthesis transaminase BacF: B9C48_17850.
6) L-Dihydroanticapsin <=> L-Anticapsin. L-Dihydroanticapsin + NAD+ <=> L-Anticapsin + NADH + H+ (R10917, EC 1.1.1.385). Catalysed by dihydroanticapsin dehydrogenase: B9C48_17865.
7) L-Anticapsin <=> Bacilysin. L-Anticapsin + L-Alanine + ATP <=> Bacilysin + Orthophosphate + ADP (R11064, EC 6.3.2.49). Catalysed by L-alanine-L-anticapsin ligase: B9C48_17860.

[Pyrimidine deoxyribonucleotide biosynthesis, UDP => dTTP (module M00938, complete in this genome)]
1) UDP <=> dUDP. Reaction R02018 (B9C48_08785, B9C48_08790), as in step 7 of module M00053.
2) dUDP <=> dUTP. Reaction R02331 (B9C48_10620), as in step 8 of module M00053.
3) dUTP <=> dUMP. dUTP + H2O <=> dUMP + Diphosphate (R02100, EC 3.6.1.23). Catalysed by dUTP diphosphatase: B9C48_09000.
4) dUMP <=> dTMP. dUMP + 5,10-Methylenetetrahydrofolate <=> Dihydrofolate + dTMP (R02101, EC 2.1.1.45). Catalysed by thymidylate synthase: B9C48_10160.
5) dTMP <=> dTDP. ATP + dTMP <=> ADP + dTDP (R02094, EC 2.7.4.9). Catalysed by dTMP kinase: B9C48_00205.
6) dTDP <=> dTTP. ATP + dTDP <=> ADP + dTTP (R02093, EC 2.7.4.6). Catalysed by nucleoside-diphosphate kinase: B9C48_10620.

[Guanine ribonucleotide biosynthesis, IMP => GDP,GTP (module M00050, complete in this genome)]
1) IMP <=> Xanthosine 5'-phosphate. IMP + NAD+ + H2O <=> Xanthosine 5'-phosphate + NADH + H+ (R01130, EC 1.1.1.205). Catalysed by IMP dehydrogenase: B9C48_00070.
2) Xanthosine 5'-phosphate <=> GMP. ATP + Xanthosine 5'-phosphate + Ammonia <=> AMP + Diphosphate + GMP (R01230, EC 6.3.5.2). Catalysed by GMP synthase (glutamine-hydrolysing): B9C48_03345. Alternatively: ATP + Xanthosine 5'-phosphate + L-Glutamine + H2O <=> AMP + Diphosphate + GMP + L-Glutamate (R01231, EC 6.3.5.2). Catalysed by GMP synthase (glutamine-hydrolysing): B9C48_03345.
3) GMP <=> GDP. ATP + GMP <=> ADP + GDP (R00332, EC 2.7.4.8). Catalysed by guanylate kinase: B9C48_07925.
4) GDP <=> GTP. ATP + GDP <=> ADP + GTP (R00330, EC 2.7.4.6). Catalysed by nucleoside-diphosphate kinase: B9C48_10620.

[Pyrimidine ribonucleotide biosynthesis, UMP => UDP/UTP,CDP/CTP (module M00052, complete in this genome)]
1) UMP <=> UDP. ATP + UMP <=> ADP + UDP (R00158, EC 2.7.4.22). Catalysed by uridylate kinase: B9C48_08345.
2) UDP <=> UTP. ATP + UDP <=> ADP + UTP (R00156, EC 2.7.4.6). Catalysed by nucleoside-diphosphate kinase: B9C48_10620.
3) UTP <=> CTP. ATP + UTP + Ammonia <=> ADP + Orthophosphate + CTP (R00571, EC 6.3.4.2). Catalysed by CTP synthase: B9C48_17590. Alternatively: ATP + UTP + L-Glutamine + H2O <=> ADP + Orthophosphate + CTP + L-Glutamate (R00573, EC 6.3.4.2). Catalysed by CTP synthase: B9C48_17590.
4) CTP <=> CDP. ATP + CDP <=> ADP + CTP (R00570, EC 2.7.4.6). Catalysed by nucleoside-diphosphate kinase: B9C48_10620.

[NAD biosynthesis, aspartate => quinolinate => NAD (module M00115, complete in this genome)]
1) L-Aspartate <=> Iminoaspartate. L-Aspartate + Oxygen <=> Iminoaspartate + Hydrogen peroxide (R00481, EC 1.4.3.16). Catalysed by L-aspartate oxidase: B9C48_12745.
2) Iminoaspartate <=> Quinolinate. Quinolinate + 2 H2O + Orthophosphate <=> Iminoaspartate + Glycerone phosphate (R04292, EC 2.5.1.72). Catalysed by quinolinate synthase: B9C48_12735.
3) Quinolinate <=> Nicotinate D-ribonucleotide. Nicotinate D-ribonucleotide + Diphosphate + CO2 <=> Quinolinate + 5-Phospho-alpha-D-ribose 1-diphosphate (R03348, EC 2.4.2.19). Catalysed by nicotinate-nucleotide pyrophosphorylase (carboxylating): B9C48_12740.
4) Nicotinate D-ribonucleotide <=> Deamino-NAD+. ATP + Nicotinate D-ribonucleotide <=> Diphosphate + Deamino-NAD+ (R03005, EC 2.7.7.18). Catalysed by nicotinate-nucleotide adenylyltransferase: B9C48_12165.
5) Deamino-NAD+ <=> NAD+. ATP + Deamino-NAD+ + Ammonia <=> AMP + Diphosphate + NAD+ (R00189, EC 6.3.1.5). Catalysed by NAD+ synthase: B9C48_01705.

[Pantothenate biosynthesis, valine/L-aspartate => pantothenate (module M00119, complete in this genome)]
1) L-Valine <=> 3-Methyl-2-oxobutanoic acid. Reaction R01214 (B9C48_01390, B9C48_18270), as in step 5 of module M00019.
2) 3-Methyl-2-oxobutanoic acid <=> 2-Dehydropantoate. 5,10-Methylenetetrahydrofolate + 3-Methyl-2-oxobutanoic acid + H2O <=> Tetrahydrofolate + 2-Dehydropantoate (R01226, EC 2.1.2.11). Catalysed by 3-methyl-2-oxobutanoate hydroxymethyltransferase: B9C48_10465.
3) 2-Dehydropantoate <=> (R)-Pantoate. (R)-Pantoate + NADP+ <=> 2-Dehydropantoate + NADPH + H+ (R02472, EC 1.1.1.169). Catalysed by 2-dehydropantoate 2-reductase: B9C48_07250, B9C48_07645, B9C48_15355.
4) New starting compound: L-Aspartate <=> beta-Alanine. L-Aspartate <=> beta-Alanine + CO2 (R00489, EC 4.1.1.11). Catalysed by aspartate 1-decarboxylase: B9C48_10455.
5) (R)-Pantoate + beta-Alanine <=> Pantothenate. ATP + (R)-Pantoate + beta-Alanine <=> AMP + Diphosphate + Pantothenate (R02473, EC 6.3.2.1). Catalysed by pantoate--beta-alanine ligase: B9C48_10460.

[Coenzyme A biosynthesis, pantothenate => CoA (module M00120, complete in this genome)]
1) Pantothenate <=> D-4'-Phosphopantothenate. ATP + Pantothenate <=> ADP + D-4'-Phosphopantothenate (R03018, EC 2.7.1.33). Catalysed by type I pantothenate kinase: B9C48_11130; type III pantothenate kinase: B9C48_00425.
2) D-4'-Phosphopantothenate <=> (R)-4'-Phosphopantothenoyl-L-cysteine. CTP + D-4'-Phosphopantothenate + L-Cysteine <=> CMP + Diphosphate + (R)-4'-Phosphopantothenoyl-L-cysteine (R04231, EC 6.3.2.5). Catalysed by phosphopantothenoylcysteine decarboxylase / phosphopantothenate---cysteine ligase: B9C48_07935.
3) (R)-4'-Phosphopantothenoyl-L-cysteine <=> Pantetheine 4'-phosphate. (R)-4'-Phosphopantothenoyl-L-cysteine <=> Pantetheine 4'-phosphate + CO2 (R03269, EC 4.1.1.36). Catalysed by phosphopantothenoylcysteine decarboxylase / phosphopantothenate---cysteine ligase: B9C48_07935.
4) Pantetheine 4'-phosphate <=> Dephospho-CoA. ATP + Pantetheine 4'-phosphate <=> Diphosphate + Dephospho-CoA (R03035, EC 2.7.7.3). Catalysed by pantetheine-phosphate adenylyltransferase: B9C48_07600.
5) Dephospho-CoA <=> CoA. ATP + Dephospho-CoA <=> ADP + CoA (R00130, EC 2.7.1.24). Catalysed by dephospho-CoA kinase: B9C48_13345.

[Biotin biosynthesis, pimeloyl-ACP/CoA => biotin (module M00123, complete in this genome)]
1) Pimeloyl-[acyl-carrier protein] <=> 8-Amino-7-oxononanoate. Pimeloyl-[acyl-carrier protein] + L-Alanine <=> 8-Amino-7-oxononanoate + Acyl-carrier protein + CO2 (R10124, EC 2.3.1.47). Catalysed by 8-amino-7-oxononanoate synthase: B9C48_09325.
2) New starting compound: Pimeloyl-CoA <=> 8-Amino-7-oxononanoate. Pimeloyl-CoA + L-Alanine <=> 8-Amino-7-oxononanoate + CoA + CO2 (R03210, EC 2.3.1.47). Catalysed by 8-amino-7-oxononanoate synthase: B9C48_09325.
3) 8-Amino-7-oxononanoate <=> 7,8-Diaminononanoate. Reaction R03231. No gene is listed for this step.
* Alternative to step 3: 8-Amino-7-oxononanoate <=> 7,8-Diaminononanoate. L-Lysine + 8-Amino-7-oxononanoate <=> L-2-Aminoadipate 6-semialdehyde + 7,8-Diaminononanoate (R10699, EC 2.6.1.105). Catalysed by lysine---8-amino-7-oxononanoate aminotransferase: B9C48_09330.
4) 7,8-Diaminononanoate <=> Dethiobiotin. ATP + 7,8-Diaminononanoate + CO2 <=> ADP + Orthophosphate + Dethiobiotin (R03182, EC 6.3.3.3). Catalysed by dethiobiotin synthetase: B9C48_09320.
5) Dethiobiotin <=> Biotin. Dethiobiotin + Sulfur donor + 2 S-Adenosyl-L-methionine + 2 e- + 2 H+ <=> Biotin + 2 L-Methionine + 2 5'-Deoxyadenosine (R01078, EC 2.8.1.6). Catalysed by biotin synthase: B9C48_09315.

[Galacturonate degradation, bacteria, galacturonate => pyruvate + glyceraldehyde-3P (module M00631, complete in this genome)]
1) D-Galacturonate <=> D-Tagaturonate (R01983, EC 5.3.1.12). Catalysed by glucuronate isomerase: B9C48_06205.
2) D-Tagaturonate <=> D-Altronate. D-Altronate + NAD+ <=> D-Tagaturonate + NADH + H+ (R02555, EC 1.1.1.58). Catalysed by tagaturonate reductase: B9C48_06220.
3) D-Altronate <=> 2-Dehydro-3-deoxy-D-gluconate. D-Altronate <=> 2-Dehydro-3-deoxy-D-gluconate + H2O (R01540, EC 4.2.1.7). Catalysed by altronate hydrolase: B9C48_06225.
4) 2-Dehydro-3-deoxy-D-gluconate <=> 2-Dehydro-3-deoxy-6-phospho-D-gluconate. ATP + 2-Dehydro-3-deoxy-D-gluconate <=> ADP + 2-Dehydro-3-deoxy-6-phospho-D-gluconate (R01541, EC 2.7.1.45). Catalysed by 2-dehydro-3-deoxygluconokinase: B9C48_09170.
5) 2-Dehydro-3-deoxy-6-phospho-D-gluconate <=> Pyruvate + D-Glyceraldehyde 3-phosphate. 2-Dehydro-3-deoxy-6-phospho-D-gluconate <=> D-Glyceraldehyde 3-phosphate + Pyruvate (R05605, EC 4.1.2.14). Catalysed by 2-dehydro-3-deoxyphosphogluconate aldolase / (4S)-4-hydroxy-2-oxoglutarate aldolase: B9C48_09180.

[Molybdenum cofactor biosynthesis, GTP => molybdenum cofactor (module M00880, complete in this genome)]
1) GTP <=> (8S)-3',8-Cyclo-7,8-dihydroguanosine 5'-triphosphate. GTP + S-Adenosyl-L-methionine + Reduced acceptor <=> (8S)-3',8-Cyclo-7,8-dihydroguanosine 5'-triphosphate + 5'-Deoxyadenosine + L-Methionine + Acceptor (R09394, EC 4.1.99.22). Catalysed by GTP 3',8-cyclase: B9C48_17365.
2) (8S)-3',8-Cyclo-7,8-dihydroguanosine 5'-triphosphate <=> Precursor Z. (8S)-3',8-Cyclo-7,8-dihydroguanosine 5'-triphosphate + H2O <=> Precursor Z + Diphosphate (R11372, EC 4.6.1.17). Catalysed by cyclic pyranopterin monophosphate synthase: B9C48_03170.
3) Precursor Z <=> Molybdopterin. Precursor Z + 2 Thiocarboxy-[sulfur-carrier protein] <=> Molybdopterin + 2 Sulfur-carrier protein (R09395, EC 2.8.1.12). Catalysed by molybdopterin synthase catalytic subunit: B9C48_07190.
4) Molybdopterin <=> Adenylated molybdopterin. ATP + Molybdopterin <=> Diphosphate + Adenylated molybdopterin (R09726, EC 2.7.7.75). Catalysed by molybdopterin adenylyltransferase: B9C48_13500.
5) Adenylated molybdopterin <=> Molybdoenzyme molybdenum cofactor. Adenylated molybdopterin + Molybdate <=> Molybdoenzyme molybdenum cofactor + AMP + H2O (R09735, EC 2.10.1.1). Catalysed by molybdopterin molybdotransferase: B9C48_07180.

[Adenine ribonucleotide biosynthesis, IMP => ADP,ATP (module M00049, complete in this genome)]
1) IMP <=> N6-(1,2-Dicarboxyethyl)-AMP. GTP + IMP + L-Aspartate <=> GDP + Orthophosphate + N6-(1,2-Dicarboxyethyl)-AMP (R01135, EC 6.3.4.4). Catalysed by adenylosuccinate synthase: B9C48_19115.
2) N6-(1,2-Dicarboxyethyl)-AMP <=> AMP. N6-(1,2-Dicarboxyethyl)-AMP <=> Fumarate + AMP (R01083, EC 4.3.2.2). Catalysed by adenylosuccinate lyase: B9C48_03400.
3) AMP <=> ADP. ATP + AMP <=> 2 ADP (R00127, EC 2.7.4.3). Catalysed by adenylate kinase: B9C48_00835.
4) ADP <=> ATP. ATP + NDP <=> ADP + Nucleoside triphosphate (R00331, EC 2.7.4.6). Catalysed by nucleoside-diphosphate kinase: B9C48_10620.

[Polyamine biosynthesis, arginine => agmatine => putrescine => spermidine (module M00133, complete in this genome)]
1) L-Arginine <=> Agmatine. L-Arginine <=> Agmatine + CO2 (R00566, EC 4.1.1.19). Catalysed by arginine decarboxylase: B9C48_07415.
2) Agmatine <=> Putrescine. Agmatine + H2O <=> Putrescine + Urea (R01157, EC 3.5.3.11). Catalysed by agmatinase: B9C48_17710.
3) New starting compound: S-Adenosyl-L-methionine <=> S-Adenosylmethioninamine. Reaction R00178 (B9C48_13320), as in step 2 of module M00034.
4) S-Adenosylmethioninamine + Putrescine <=> Spermidine. Reaction R01920 (B9C48_17715), as in step 3 of module M00034.

[Formaldehyde assimilation, ribulose monophosphate pathway (module M00345, complete in this genome)]
1) D-Ribulose 5-phosphate + Formaldehyde <=> D-arabino-Hex-3-ulose 6-phosphate (R05338, EC 4.1.2.43). Catalysed by 3-hexulose-6-phosphate synthase: B9C48_01845.
2) D-arabino-Hex-3-ulose 6-phosphate <=> D-Fructose 6-phosphate (R05339, EC 5.3.1.27). Catalysed by 6-phospho-3-hexuloisomerase: B9C48_01840.
3) D-Fructose 6-phosphate <=> D-Fructose 1,6-bisphosphate. Reaction R00756 (B9C48_13425), as in step 3 of module M00001.
4) D-Fructose 1,6-bisphosphate <=> D-Glyceraldehyde 3-phosphate. Reaction R01068 (B9C48_17575), as in step 4 of module M00001.

[Histidine degradation, histidine => N-formiminoglutamate => glutamate (module M00045, complete in this genome)]
1) L-Histidine <=> Urocanate. L-Histidine <=> Urocanate + Ammonia (R01168, EC 4.3.1.3). Catalysed by histidine ammonia-lyase: B9C48_18615.
2) Urocanate <=> 4-Imidazolone-5-propanoate. 4-Imidazolone-5-propanoate <=> Urocanate + H2O (R02914, EC 4.2.1.49). Catalysed by urocanate hydratase: B9C48_18620.
3) 4-Imidazolone-5-propanoate <=> N-Formimino-L-glutamate. 4-Imidazolone-5-propanoate + H2O <=> N-Formimino-L-glutamate (R02288, EC 3.5.2.7). Catalysed by imidazolonepropionase: B9C48_18625.
4) N-Formimino-L-glutamate <=> N-Formyl-L-glutamate. Reaction R02286. No gene is listed for this step.
5) N-Formyl-L-glutamate <=> L-Glutamate. Reaction R00525. No gene is listed for this step.
* Alternative to steps 4-5: N-Formimino-L-glutamate <=> L-Glutamate. N-Formimino-L-glutamate + H2O <=> L-Glutamate + Formamide (R02285, EC 3.5.3.8). Catalysed by formiminoglutamase: B9C48_18630.

[Assimilatory sulfate reduction, sulfate => H2S (module M00176, complete in this genome)]
1) Sulfate <=> Adenylyl sulfate. ATP + Sulfate <=> Diphosphate + Adenylyl sulfate (R00529, EC 2.7.7.4). Catalysed by sulfate adenylyltransferase: B9C48_07875.
2) Adenylyl sulfate <=> 3'-Phosphoadenylyl sulfate. ATP + Adenylyl sulfate <=> ADP + 3'-Phosphoadenylyl sulfate (R00509, EC 2.7.1.25). Catalysed by adenylylsulfate kinase: B9C48_07880.
3) 3'-Phosphoadenylyl sulfate <=> Sulfite. Thioredoxin + 3'-Phosphoadenylyl sulfate <=> Thioredoxin disulfide + Sulfite + Adenosine 3',5'-bisphosphate (R02021, EC 1.8.4.8). Catalysed by phosphoadenosine phosphosulfate reductase: B9C48_07865.
4) Sulfite <=> Hydrogen sulfide. Hydrogen sulfide + 3 NADP+ + 3 H2O <=> Sulfite + 3 NADPH + 3 H+ (R00858, EC 1.8.1.2). Catalysed by sulfite reductase (NADPH) flavoprotein alpha-component: B9C48_15650; sulfite reductase (NADPH) hemoprotein beta-component: B9C48_15645.

[Betaine biosynthesis, choline => betaine (module M00555, complete in this genome)]
1) Choline <=> Betaine aldehyde. Choline + NAD+ <=> Betaine aldehyde + NADH + H+ (R08557, EC 1.1.1.1). Catalysed by choline dehydrogenase: B9C48_14365. Alternatively: Choline + NADP+ <=> Betaine aldehyde + NADPH + H+ (R08558, EC 1.1.1.1). Catalysed by choline dehydrogenase: B9C48_14365.
2) Betaine aldehyde <=> Betaine. Betaine aldehyde + NAD+ + H2O <=> Betaine + NADH + 2 H+ (R02565, EC 1.2.1.8). Catalysed by betaine-aldehyde dehydrogenase: B9C48_14370. Alternatively: Betaine aldehyde + NADP+ + H2O <=> Betaine + NADPH + 2 H+ (R02566, EC 1.2.1.8). Catalysed by betaine-aldehyde dehydrogenase: B9C48_14370.

[Glycine cleavage system (module M00621, complete in this genome)]
1) Glycine + Lipoylprotein <=> [Protein]-S8-aminomethyldihydrolipoyllysine + CO2 (R03425, EC 1.4.4.2). Catalysed by glycine cleavage system P protein (glycine dehydrogenase) subunit 1: B9C48_11640; glycine cleavage system P protein (glycine dehydrogenase) subunit 2: B9C48_11635.
2) [Protein]-S8-aminomethyldihydrolipoyllysine + Tetrahydrofolate <=> Dihydrolipoylprotein + 5,10-Methylenetetrahydrofolate + Ammonia (R04125, EC 2.1.2.10). Catalysed by glycine cleavage system T protein (aminomethyltransferase): B9C48_11645.
3) Dihydrolipoylprotein <=> Lipoylprotein. Dihydrolipoylprotein + NAD+ <=> Lipoylprotein + NADH + H+ (R03815, EC 1.8.1.4). Catalysed by dihydrolipoyl dehydrogenase: B9C48_04120, B9C48_07395, B9C48_11365.
4) From the substrate of step 2: Glycine + Tetrahydrofolate <=> Ammonia + 5,10-Methylenetetrahydrofolate. Glycine + Tetrahydrofolate + NAD+ <=> 5,10-Methylenetetrahydrofolate + Ammonia + CO2 + NADH + H+ (R01221, EC 1.4.1.27). Catalysed by glycine cleavage system P protein (glycine dehydrogenase) subunit 1: B9C48_11640; glycine cleavage system P protein (glycine dehydrogenase) subunit 2: B9C48_11635; dihydrolipoyl dehydrogenase: B9C48_04120, B9C48_07395, B9C48_11365; glycine cleavage system T protein (aminomethyltransferase): B9C48_11645; glycine cleavage system H protein: B9C48_15275.

[Galactose degradation, Leloir pathway, galactose => alpha-D-glucose-1P (module M00632, complete in this genome)]
1) D-Galactose <=> alpha-D-Galactose (R10619, EC 5.1.3.3). Catalysed by aldose 1-epimerase: B9C48_09435.
2) alpha-D-Galactose <=> alpha-D-Galactose 1-phosphate. ATP + alpha-D-Galactose <=> ADP + alpha-D-Galactose 1-phosphate (R01092, EC 2.7.1.6). Catalysed by galactokinase: B9C48_06080, B9C48_18125.
3) alpha-D-Galactose 1-phosphate + UDP-glucose <=> UDP-alpha-D-galactose + D-Glucose 1-phosphate. UDP-glucose + alpha-D-Galactose 1-phosphate <=> D-Glucose 1-phosphate + UDP-alpha-D-galactose (R00955, EC 2.7.7.12). Catalysed by UDPglucose--hexose-1-phosphate uridylyltransferase: B9C48_06070, B9C48_18120.
4) UDP-alpha-D-galactose <=> UDP-glucose. UDP-glucose <=> UDP-alpha-D-galactose (R00291, EC 5.1.3.2). Catalysed by UDP-glucose 4-epimerase: B9C48_06075, B9C48_18475.

[Leucine biosynthesis, 2-oxoisovalerate => 2-oxoisocaproate (module M00432, complete in this genome)]
1) 3-Methyl-2-oxobutanoic acid + Acetyl-CoA <=> alpha-Isopropylmalate. alpha-Isopropylmalate + CoA <=> Acetyl-CoA + 3-Methyl-2-oxobutanoic acid + H2O (R01213, EC 2.3.3.13). Catalysed by 2-isopropylmalate synthase: B9C48_12955.
2) alpha-Isopropylmalate => (2R,3S)-3-Isopropylmalate. alpha-Isopropylmalate <=> 2-Isopropylmaleate + H2O (R03968, EC 4.2.1.33). Catalysed by 3-isopropylmalate/(R)-2-methylmalate dehydratase large subunit: B9C48_12945; 3-isopropylmalate/(R)-2-methylmalate dehydratase small subunit: B9C48_12940. Then: (2R,3S)-3-Isopropylmalate <=> 2-Isopropylmaleate + H2O (R04001, EC 4.2.1.33). Catalysed by 3-isopropylmalate/(R)-2-methylmalate dehydratase large subunit: B9C48_12945; 3-isopropylmalate/(R)-2-methylmalate dehydratase small subunit: B9C48_12940.
3) (2R,3S)-3-Isopropylmalate <=> 4-Methyl-2-oxopentanoate. (2R,3S)-3-Isopropylmalate + NAD+ <=> (2S)-2-Isopropyl-3-oxosuccinate + NADH + H+ (R04426, EC 1.1.1.85). Catalysed by 3-isopropylmalate dehydrogenase: B9C48_12950. Then: 4-Methyl-2-oxopentanoate + CO2 <=> (2S)-2-Isopropyl-3-oxosuccinate (R01652). Non-enzymatic.

[Fatty acid biosynthesis, initiation (module M00082, complete in this genome)]
1) Acetyl-CoA <=> Malonyl-CoA. ATP + Acetyl-CoA + HCO3- <=> ADP + Orthophosphate + Malonyl-CoA (R00742, EC 6.4.1.2). Catalysed by acetyl-CoA carboxylase, biotin carboxylase subunit: B9C48_09375, B9C48_11535; acetyl-CoA carboxylase carboxyl transferase subunit alpha: B9C48_13430; acetyl-CoA carboxylase carboxyl transferase subunit beta: B9C48_13435; acetyl-CoA carboxylase biotin carboxyl carrier protein: B9C48_09370, B9C48_11540.
2) Malonyl-CoA <=> Malonyl-[acyl-carrier protein]. Malonyl-CoA + Acyl-carrier protein <=> CoA + Malonyl-[acyl-carrier protein] (R01626, EC 2.3.1.39). Catalysed by [acyl-carrier-protein] S-malonyltransferase: B9C48_08035, B9C48_09285.
3) From the substrate of step 1: Acetyl-CoA <=> Acetyl-[acyl-carrier protein]. Reaction R01624. No gene is listed for this step.
4) Acetyl-[acyl-carrier protein] + Malonyl-[acyl-carrier protein] <=> Acetoacetyl-[acp]. Reaction R04355 (B9C48_02970, B9C48_05700), as in step 1 of module M00083.
* Alternative to steps 3-4: Acetyl-CoA + Malonyl-[acyl-carrier protein] <=> Acetoacetyl-[acp]. Acetyl-CoA + Malonyl-[acyl-carrier protein] <=> Acetoacetyl-[acp] + CoA + CO2 (R10707, EC 2.3.1.180). Catalysed by 3-oxoacyl-[acyl-carrier-protein] synthase III: B9C48_05205, B9C48_05695.

[dTDP-L-Rha biosynthesis, Glc-1P => dTDP-L-Rha (module M00793, complete in this genome)]
1) D-Glucose 1-phosphate <=> dTDP-glucose. dTTP + D-Glucose 1-phosphate <=> Diphosphate + dTDP-glucose (R02328, EC 2.7.7.24). Catalysed by glucose-1-phosphate thymidylyltransferase: B9C48_17950.
2) dTDP-glucose <=> dTDP-4-oxo-6-deoxy-D-glucose. dTDP-glucose <=> dTDP-4-oxo-6-deoxy-D-glucose + H2O (R06513, EC 4.2.1.46). Catalysed by dTDP-glucose 4,6-dehydratase: B9C48_17945.
3) dTDP-4-oxo-6-deoxy-D-glucose <=> dTDP-4-dehydro-beta-L-rhamnose (R06514, EC 5.1.3.13). Catalysed by dTDP-4-dehydrorhamnose 3,5-epimerase: B9C48_17935.
4) dTDP-4-dehydro-beta-L-rhamnose <=> dTDP-L-rhamnose. dTDP-L-rhamnose + NADP+ <=> dTDP-4-dehydro-beta-L-rhamnose + NADPH + H+ (R02777, EC 1.1.1.133). Catalysed by dTDP-4-dehydrorhamnose reductase: B9C48_17940.

[Proline metabolism (module M00972, complete in this genome)]
1) L-Ornithine <=> L-Glutamate 5-semialdehyde. L-Ornithine + 2-Oxoglutarate <=> L-Glutamate 5-semialdehyde + L-Glutamate (R00667, EC 2.6.1.13). Catalysed by ornithine--oxo-acid transaminase: B9C48_19005.
2) L-Glutamate 5-semialdehyde <=> (S)-1-Pyrroline-5-carboxylate. L-Glutamate 5-semialdehyde <=> (S)-1-Pyrroline-5-carboxylate + H2O (R03314). Non-enzymatic.
3) (S)-1-Pyrroline-5-carboxylate <=> L-Proline. L-Proline + NAD+ <=> (S)-1-Pyrroline-5-carboxylate + NADH + H+ (R01248, EC 1.5.1.2). Catalysed by pyrroline-5-carboxylate reductase: B9C48_09520, B9C48_11150. Alternatively: L-Proline + NADP+ <=> (S)-1-Pyrroline-5-carboxylate + NADPH + H+ (R01251, EC 1.5.1.2). Catalysed by pyrroline-5-carboxylate reductase: B9C48_09520, B9C48_11150.
4) L-Proline <=> (S)-1-Pyrroline-5-carboxylate. L-Proline + Quinone <=> (S)-1-Pyrroline-5-carboxylate + Hydroquinone (R01253, EC 1.5.5.2). Catalysed by proline dehydrogenase: B9C48_01745, B9C48_15305.

[Thiamine salvage pathway, HMP/HET => TMP (module M00899, complete in this genome)]
1) 5-(2-Hydroxyethyl)-4-methylthiazole <=> 4-Methyl-5-(2-phosphooxyethyl)thiazole. ATP + 5-(2-Hydroxyethyl)-4-methylthiazole <=> ADP + 4-Methyl-5-(2-phosphooxyethyl)thiazole (R04448, EC 2.7.1.50). Catalysed by hydroxyethylthiazole kinase: B9C48_18170.
2) New starting compound: 4-Amino-5-hydroxymethyl-2-methylpyrimidine <=> 4-Amino-2-methyl-5-(phosphooxymethyl)pyrimidine. ATP + 4-Amino-5-hydroxymethyl-2-methylpyrimidine <=> ADP + 4-Amino-2-methyl-5-(phosphooxymethyl)pyrimidine (R03471, EC 2.7.1.49). Catalysed by hydroxymethylpyrimidine/phosphomethylpyrimidine kinase: B9C48_05890.
3) 4-Amino-2-methyl-5-(phosphooxymethyl)pyrimidine <=> 4-Amino-5-hydroxymethyl-2-methylpyrimidine diphosphate. Reaction R04509 (B9C48_05890), as in step 7 of module M00895.
4) 4-Amino-5-hydroxymethyl-2-methylpyrimidine diphosphate + 4-Methyl-5-(2-phosphooxyethyl)thiazole <=> Thiamin monophosphate. 4-Amino-5-hydroxymethyl-2-methylpyrimidine diphosphate + 4-Methyl-5-(2-phosphooxyethyl)thiazole <=> Diphosphate + Thiamin monophosphate (R03223, EC 2.5.1.3). Catalysed by thiamine-phosphate pyrophosphorylase: B9C48_18165.

[Serine biosynthesis, glycerate-3P => serine (module M00020, complete in this genome)]
1) 3-Phospho-D-glycerate <=> 3-Phosphonooxypyruvate. 3-Phospho-D-glycerate + NAD+ <=> 3-Phosphonooxypyruvate + NADH + H+ (R01513, EC 1.1.1.95). Catalysed by D-3-phosphoglycerate dehydrogenase / 2-oxoglutarate reductase: B9C48_09555, B9C48_10780.
2) 3-Phosphonooxypyruvate <=> O-Phospho-L-serine. O-Phospho-L-serine + 2-Oxoglutarate <=> 3-Phosphonooxypyruvate + L-Glutamate (R04173, EC 2.6.1.52). Catalysed by phosphoserine aminotransferase: B9C48_05135.
3) O-Phospho-L-serine <=> L-Serine. O-Phospho-L-serine + H2O <=> L-Serine + Orthophosphate (R00582, EC 3.1.3.3). Catalysed by phosphoserine phosphatase: B9C48_13285.

[C10-C20 isoprenoid biosynthesis, bacteria (module M00364, complete in this genome)]
1) Dimethylallyl diphosphate + Isopentenyl diphosphate <=> Geranyl diphosphate. Dimethylallyl diphosphate + Isopentenyl diphosphate <=> Diphosphate + Geranyl diphosphate (R01658, EC 2.5.1.1). Catalysed by geranylgeranyl diphosphate synthase, type II: B9C48_11505.
2) Geranyl diphosphate + Isopentenyl diphosphate <=> trans,trans-Farnesyl diphosphate. Geranyl diphosphate + Isopentenyl diphosphate <=> Diphosphate + trans,trans-Farnesyl diphosphate (R02003, EC 2.5.1.10). Catalysed by geranylgeranyl diphosphate synthase, type II: B9C48_11505.
3) trans,trans-Farnesyl diphosphate + Isopentenyl diphosphate <=> Geranylgeranyl diphosphate. trans,trans-Farnesyl diphosphate + Isopentenyl diphosphate <=> Diphosphate + Geranylgeranyl diphosphate (R02061, EC 2.5.1.29). Catalysed by geranylgeranyl diphosphate synthase, type II: B9C48_11505.

[Proline biosynthesis, glutamate => proline (module M00015, complete in this genome)]
1) L-Glutamate <=> L-Glutamyl 5-phosphate. ATP + L-Glutamate <=> ADP + L-Glutamyl 5-phosphate (R00239, EC 2.7.2.11). Catalysed by glutamate 5-kinase: B9C48_06625, B9C48_09515.
2) L-Glutamyl 5-phosphate <=> L-Glutamate 5-semialdehyde. L-Glutamate 5-semialdehyde + Orthophosphate + NADP+ <=> L-Glutamyl 5-phosphate + NADPH + H+ (R03313, EC 1.2.1.41). Catalysed by glutamate-5-semialdehyde dehydrogenase: B9C48_06630.
3) L-Glutamate 5-semialdehyde <=> (S)-1-Pyrroline-5-carboxylate. L-Glutamate 5-semialdehyde <=> (S)-1-Pyrroline-5-carboxylate + H2O (R03314). Non-enzymatic.
4) (S)-1-Pyrroline-5-carboxylate <=> L-Proline. Reaction R01251 (B9C48_09520, B9C48_11150), as in step 3 of module M00972.

[UDP-Glc biosynthesis, Glc => UDP-Glc (module M00549, complete in this genome)]
1) alpha-D-Glucose <=> alpha-D-Glucose 6-phosphate. Reaction R01786 (B9C48_11785), as in step 1 of module M00001.
2) alpha-D-Glucose 6-phosphate <=> D-Glucose 1-phosphate. D-Glucose 1-phosphate <=> alpha-D-Glucose 6-phosphate (R00959, EC 5.4.2.2). Catalysed by phosphoglucomutase: B9C48_04770.
3) D-Glucose 1-phosphate <=> UDP-glucose. UTP + D-Glucose 1-phosphate <=> Diphosphate + UDP-glucose (R00289, EC 2.7.7.9). Catalysed by UTP--glucose-1-phosphate uridylyltransferase: B9C48_16840.

[Assimilatory nitrate reduction, nitrate => ammonia (module M00531, complete in this genome)]
1) Nitrate <=> Nitrite. Nitrite + Acceptor + H2O <=> Nitrate + Reduced acceptor (R00798, EC 1.7.99.-). Catalysed by nitrate reductase / nitrite oxidoreductase, alpha subunit: B9C48_17650; nitrate reductase / nitrite oxidoreductase, beta subunit: B9C48_17645; assimilatory nitrate reductase catalytic subunit: B9C48_01785; nitrate reductase gamma subunit: B9C48_17635.
2) Nitrite <=> Ammonia. Ammonia + 3 NAD+ + 2 H2O <=> Nitrite + 3 NADH + 3 H+ (R00787, EC 1.7.1.4). Catalysed by nitrite reductase [NAD(P)H] small subunit: B9C48_01775; nitrite reductase [NAD(P)H] large subunit: B9C48_01780, B9C48_01790. Alternatively: Ammonia + 3 NADP+ + 2 H2O <=> Nitrite + 3 NADPH + 3 H+ (R00789, EC 1.7.1.4). Catalysed by nitrite reductase [NAD(P)H] small subunit: B9C48_01775; nitrite reductase [NAD(P)H] large subunit: B9C48_01780, B9C48_01790.

[Phosphatidylethanolamine (PE) biosynthesis, PA => PS => PE (module M00093, complete in this genome)]
1) Phosphatidate <=> CDP-diacylglycerol. CTP + Phosphatidate <=> Diphosphate + CDP-diacylglycerol (R01799, EC 2.7.7.41). Catalysed by phosphatidate cytidylyltransferase: B9C48_08360.
2) CDP-diacylglycerol <=> Phosphatidylserine. CDP-diacylglycerol + L-Serine <=> CMP + Phosphatidylserine (R01800, EC 2.7.8.8). Catalysed by CDP-diacylglycerol---serine O-phosphatidyltransferase: B9C48_01360.
3) Phosphatidylserine <=> Phosphatidylethanolamine. Phosphatidylserine <=> Phosphatidylethanolamine + CO2 (R02055, EC 4.1.1.65). Catalysed by phosphatidylserine decarboxylase: B9C48_01370.

[Arginine biosynthesis, ornithine => arginine (module M00844, complete in this genome)]
1) Carbamoyl phosphate + L-Ornithine <=> L-Citrulline. Carbamoyl phosphate + L-Ornithine <=> Orthophosphate + L-Citrulline (R01398, EC 2.1.3.3). Catalysed by ornithine carbamoyltransferase: B9C48_05650.
2) L-Citrulline + L-Aspartate <=> N-(L-Arginino)succinate. ATP + L-Citrulline + L-Aspartate <=> AMP + Diphosphate + N-(L-Arginino)succinate (R01954, EC 6.3.4.5). Catalysed by argininosuccinate synthase: B9C48_13495.
3) N-(L-Arginino)succinate <=> L-Arginine + Fumarate. N-(L-Arginino)succinate <=> Fumarate + L-Arginine (R01086, EC 4.3.2.1). Catalysed by argininosuccinate lyase: B9C48_13490.

[Lipoic acid biosynthesis, animals and bacteria, octanoyl-ACP => dihydrolipoyl-H => dihydrolipoyl-E2 (module M00883, complete in this genome)]
1) Octanoyl-[acp] <=> [Glycine cleavage system H]-N6-octanoyl-L-lysine. Octanoyl-[acp] + Glycine cleavage system H <=> [Glycine cleavage system H]-N6-octanoyl-L-lysine + Acyl-carrier protein (R12428, EC 2.3.1.181). Catalysed by lipoyl(octanoyl) transferase: B9C48_11625.
2) [Glycine cleavage system H]-N6-octanoyl-L-lysine <=> Dihydrolipoylprotein. [Glycine cleavage system H]-N6-octanoyl-L-lysine + [Fe-S] cluster scaffold protein carrying a [4Fe-4S]2+ cluster + 2 S-Adenosyl-L-methionine + 2 Reduced [2Fe-2S] ferredoxin + 8 H+ <=> Dihydrolipoylprotein + [Fe-S] cluster scaffold protein + 2 Hydrogen sulfide + 4 Fe2+ + 2 L-Methionine + 2 5'-Deoxyadenosine + 2 Oxidized [2Fe-2S] ferredoxin (R12424, EC 2.8.1.8). Catalysed by lipoyl synthase: B9C48_15035.
3) Dihydrolipoylprotein <=> Enzyme N6-(dihydrolipoyl)lysine. Dihydrolipoylprotein + Lipoyl-carrier protein E2 <=> Glycine cleavage system H + Enzyme N6-(dihydrolipoyl)lysine (R12432, EC 2.3.1.204). Catalysed by lipoyl-[GcvH]:protein N-lipoyltransferase: B9C48_17820.

[Phosphate acetyltransferase-acetate kinase pathway, acetyl-CoA => acetate (module M00579, complete in this genome)]
1) Acetyl-CoA <=> Acetyl phosphate. Acetyl-CoA + Orthophosphate <=> CoA + Acetyl phosphate (R00230, EC 2.3.1.8). Catalysed by phosphate acetyltransferase: B9C48_17835.
2) Acetyl phosphate <=> Acetate. ATP + Acetate <=> ADP + Acetyl phosphate (R00315, EC 2.7.2.1). Catalysed by acetate kinase: B9C48_13505.

[beta-Oxidation (module M00087, partly present)]
1) Palmitoyl-CoA <=> trans-Hexadec-2-enoyl-CoA. Reaction R01279. No gene is listed for this step.
2) trans-Hexadec-2-enoyl-CoA <=> (S)-3-Hydroxyhexadecanoyl-CoA. (S)-3-Hydroxyhexadecanoyl-CoA <=> trans-Hexadec-2-enoyl-CoA + H2O (R04738, EC 4.2.1.17). Catalysed by enoyl-CoA hydratase: B9C48_13090.
3) (S)-3-Hydroxyhexadecanoyl-CoA <=> 3-Oxopalmitoyl-CoA. (S)-3-Hydroxyhexadecanoyl-CoA + NAD+ <=> 3-Oxopalmitoyl-CoA + NADH + H+ (R04737, EC 1.1.1.35). Catalysed by 3-hydroxyacyl-CoA dehydrogenase: B9C48_15295.
4) 3-Oxopalmitoyl-CoA <=> Tetradecanoyl-CoA + Acetyl-CoA. Tetradecanoyl-CoA + Acetyl-CoA <=> CoA + 3-Oxopalmitoyl-CoA (R03991, EC 2.3.1.16). Catalysed by acetyl-CoA acyltransferase: B9C48_15290.
5) Tetradecanoyl-CoA <=> trans-Tetradec-2-enoyl-CoA. Reaction R03990. No gene is listed for this step.
6) trans-Tetradec-2-enoyl-CoA <=> (S)-3-Hydroxytetradecanoyl-CoA. (S)-3-Hydroxytetradecanoyl-CoA <=> trans-Tetradec-2-enoyl-CoA + H2O (R04740, EC 4.2.1.17). Catalysed by enoyl-CoA hydratase: B9C48_13090.
7) (S)-3-Hydroxytetradecanoyl-CoA <=> 3-Oxotetradecanoyl-CoA. (S)-3-Hydroxytetradecanoyl-CoA + NAD+ <=> 3-Oxotetradecanoyl-CoA + NADH (R04739, EC 1.1.1.35). Catalysed by 3-hydroxyacyl-CoA dehydrogenase: B9C48_15295.
8) 3-Oxotetradecanoyl-CoA <=> Lauroyl-CoA + Acetyl-CoA. Lauroyl-CoA + Acetyl-CoA <=> CoA + 3-Oxotetradecanoyl-CoA (R03858, EC 2.3.1.16). Catalysed by acetyl-CoA acyltransferase: B9C48_15290.
9) Lauroyl-CoA <=> 2-trans-Dodecenoyl-CoA. Reaction R03857. No gene is listed for this step.
10) 2-trans-Dodecenoyl-CoA <=> (S)-3-Hydroxydodecanoyl-CoA. (S)-3-Hydroxydodecanoyl-CoA <=> 2-trans-Dodecenoyl-CoA + H2O (R04170, EC 4.2.1.17). Catalysed by enoyl-CoA hydratase: B9C48_13090.
11) (S)-3-Hydroxydodecanoyl-CoA <=> 3-Oxododecanoyl-CoA. (S)-3-Hydroxydodecanoyl-CoA + NAD+ <=> 3-Oxododecanoyl-CoA + NADH + H+ (R04741, EC 1.1.1.35). Catalysed by 3-hydroxyacyl-CoA dehydrogenase: B9C48_15295.
12) 3-Oxododecanoyl-CoA <=> Decanoyl-CoA + Acetyl-CoA. Decanoyl-CoA + Acetyl-CoA <=> CoA + 3-Oxododecanoyl-CoA (R04742, EC 2.3.1.16). Catalysed by acetyl-CoA acyltransferase: B9C48_15290.
13) Decanoyl-CoA <=> trans-Dec-2-enoyl-CoA. Reaction R04754. No gene is listed for this step.
14) trans-Dec-2-enoyl-CoA <=> (S)-Hydroxydecanoyl-CoA. (S)-Hydroxydecanoyl-CoA <=> trans-Dec-2-enoyl-CoA + H2O (R04744, EC 4.2.1.17). Catalysed by enoyl-CoA hydratase: B9C48_13090.
15) (S)-Hydroxydecanoyl-CoA <=> 3-Oxodecanoyl-CoA. (S)-Hydroxydecanoyl-CoA + NAD+ <=> 3-Oxodecanoyl-CoA + NADH + H+ (R04743, EC 1.1.1.35). Catalysed by 3-hydroxyacyl-CoA dehydrogenase: B9C48_15295.
16) 3-Oxodecanoyl-CoA <=> Octanoyl-CoA + Acetyl-CoA. Octanoyl-CoA + Acetyl-CoA <=> CoA + 3-Oxodecanoyl-CoA (R03778, EC 2.3.1.16). Catalysed by acetyl-CoA acyltransferase: B9C48_15290.
17) Octanoyl-CoA <=> trans-Oct-2-enoyl-CoA. Reaction R03777. No gene is listed for this step.
18) trans-Oct-2-enoyl-CoA <=> (S)-3-Hydroxyoctanoyl-CoA. (S)-3-Hydroxyoctanoyl-CoA <=> trans-Oct-2-enoyl-CoA + H2O (R04746, EC 4.2.1.17). Catalysed by enoyl-CoA hydratase: B9C48_13090.
19) (S)-3-Hydroxyoctanoyl-CoA <=> 3-Oxooctanoyl-CoA. (S)-3-Hydroxyoctanoyl-CoA + NAD+ <=> 3-Oxooctanoyl-CoA + NADH + H+ (R04745, EC 1.1.1.35). Catalysed by 3-hydroxyacyl-CoA dehydrogenase: B9C48_15295.
20) 3-Oxooctanoyl-CoA <=> Hexanoyl-CoA + Acetyl-CoA. Hexanoyl-CoA + Acetyl-CoA <=> CoA + 3-Oxooctanoyl-CoA (R04747, EC 2.3.1.16). Catalysed by acetyl-CoA acyltransferase: B9C48_15290.
21) Hexanoyl-CoA <=> trans-Hex-2-enoyl-CoA. Reaction R04751. No gene is listed for this step.
22) trans-Hex-2-enoyl-CoA <=> (S)-Hydroxyhexanoyl-CoA. Reaction R04749. No gene is listed for this step.
23) (S)-Hydroxyhexanoyl-CoA <=> 3-Oxohexanoyl-CoA. (S)-Hydroxyhexanoyl-CoA + NAD+ <=> 3-Oxohexanoyl-CoA + NADH + H+ (R04748, EC 1.1.1.35). Catalysed by 3-hydroxyacyl-CoA dehydrogenase: B9C48_15295.
24) 3-Oxohexanoyl-CoA <=> Butanoyl-CoA + Acetyl-CoA. Acetyl-CoA + Butanoyl-CoA <=> CoA + 3-Oxohexanoyl-CoA (R01177, EC 2.3.1.16, 2.3.1.9). Catalysed by acetyl-CoA C-acetyltransferase: B9C48_05280, B9C48_11420; acetyl-CoA acyltransferase: B9C48_15290.
25) Butanoyl-CoA <=> Crotonoyl-CoA. Reaction R01175. No gene is listed for this step.
26) Crotonoyl-CoA <=> (S)-3-Hydroxybutanoyl-CoA. (S)-3-Hydroxybutanoyl-CoA <=> Crotonoyl-CoA + H2O (R03026, EC 4.2.1.150, 4.2.1.17). Catalysed by short-chain-enoyl-CoA hydratase: B9C48_09360; enoyl-CoA hydratase: B9C48_13090.
